One subsystem of Lactobacillus brevis strain HF01 (Tjmoutinho/Lactobacillus), a genome-scale metabolic model of Levilactobacillus brevis: 8 reactions and 10 genes.
The model file names no subsystems; reactions are grouped by the subsystem or pathway that their identifiers have in BiGG, VMH, KEGG or MetaCyc, so a group may be only a fragment of its pathway.

- 2 Cytochrome c3+ + D-Lactate <-> Pyruvate + 2 H+ + 2 Cytochrome c2+ in the cytosol. (R)-Lactate:ferricytochrome-c 2-oxidoreductase (EC 1.1.2.4), encoded by 1580_._131_._peg_._2006 or 1580_._131_._peg_._616.
- O2 + Phosphate + Pyruvate + H+ -> CO2 + H2O2 + Acetylphosphate in the cytosol. Pyruvate:oxygen 2-oxidoreductase (phosphorylating) (EC 1.2.3.3), encoded by 1580_._131_._peg_._2650.
- PPi + Acetate <-> Phosphate + Acetylphosphate in the cytosol. diphosphate:acetate phosphotransferase (EC 2.7.2.12), encoded by 1580_._131_._peg_._1267 or 1580_._131_._peg_._2108.
- NAD + D-Lactate <-> NADH + Pyruvate + H+ in the cytosol. (R)-Lactate:NAD+ oxidoreductase (EC 1.1.1.28), encoded by (1580_._131_._peg_._2006 or 1580_._131_._peg_._616) or (1580_._131_._peg_._2006 or 1580_._131_._peg_._616).
- 2 Cytochrome c3+ + L-Lactate <-> Pyruvate + 2 H+ + 2 Cytochrome c2+ in the cytosol. (S)-Lactate:ferricytochrome-c 2-oxidoreductase (EC 1.1.2.3), encoded by 1580_._131_._peg_._1949 or 1580_._131_._peg_._2675.
- Oxaloacetate + H+ -> CO2 + Pyruvate in the cytosol. oxaloacetate carboxy-lyase (pyruvate-forming) (EC 1.1.1.38, 1.1.1.40, 4.1.1.112), encoded by 1580_._131_._peg_._927.
- NAD + L-Malate -> NADH + CO2 + Pyruvate in the cytosol. (S)-malate:NAD+ oxidoreductase (decarboxylating) (EC 1.1.1.38, 1.1.1.39), encoded by 1580_._131_._peg_._1271.
- L-Lactate <-> Formate + Acetaldehyde in the cytosol. (S)-lactate acetaldehyde-lyase (formate-forming) (EC 4.1.2.36), encoded by 1580_._131_._peg_._2042.

Genes: 1580_._131_._peg_._2650, 1580_._131_._peg_._2006, 1580_._131_._peg_._616, 1580_._131_._peg_._927, 1580_._131_._peg_._1949, 1580_._131_._peg_._2675, 1580_._131_._peg_._1271, 1580_._131_._peg_._1267, 1580_._131_._peg_._2108, 1580_._131_._peg_._2042

Subsystem: Pyruvate metabolism